Aminoacyl-tRNA biosynthesis in Gardnerella pickettii 00703Bmash
Subsystem of 698958.3 (emmamglass/Gardnerella_Pangenome), a genome-scale metabolic model of Gardnerella pickettii 00703Bmash. It holds 20 reactions and 23 genes.
The model file names no subsystems; reactions are grouped by the subsystem or pathway that their identifiers have in BiGG, VMH, KEGG or MetaCyc, so a group may be only a fragment of its pathway.
The model names genes by KEGG entries, such as gvg:HMPREF0421_20690. These are probably homologs, not this organism's own genes.

1. L-Threonine:tRNA(Thr) ligase (AMP-forming) (rxn30166_c), EC 6.1.1.3
   L-Threonine + tRNA(Thr) + ATP <=> AMP + L-Threonyl-tRNA(Thr) + PPi + 2 H+  (cytosol)
   Genes: gvg:HMPREF0421_20690

2. Isoleucyl-tRNA synthetase (rxn30401_c), EC 6.1.1.5
   tRNA(Ile) + ATP + L-Isoleucine <=> L-Isoleucyl-tRNA(Ile) + PPi + AMP + H+  (cytosol)
   Genes: gva:HMPREF0424_0433

3. Glycine:tRNA(Gly) ligase (AMP-forming) (rxn35213_c), EC 6.1.1.14
   Glycine + tRNA(Gly) + ATP <=> Glycyl-tRNA(Gly) + PPi + AMP + H+  (cytosol)
   Genes: gvg:HMPREF0421_20511

4. L-Lysine:tRNALys ligase (AMP-forming) (rxn30164_c), EC 6.1.1.6
   L-Lysine + tRNA(Lys) + ATP <=> L-Lysyl-tRNA + PPi + AMP  (cytosol)
   Genes: roa:Pd630_LPD00070 or gvg:HMPREF0421_20537

5. L-Leucine:tRNA(Leu) ligase (AMP-forming) (rxn30168_c), EC 6.1.1.4
   tRNA(Leu) + ATP + L-Leucine <=> L-Leucyl-tRNA + PPi + AMP + H+  (cytosol)
   Genes: gvh:HMPREF9231_0829

6. Aspartyl-tRNA synthetase (rxn30161_c), EC 6.1.1.12, 6.1.1.23
   tRNA(Asp) + ATP + L-Aspartate <=> L-Aspartyl-tRNA(Asp) + PPi + AMP + H+  (cytosol)
   Genes: gvg:HMPREF0421_20832 or puv:PUV_24770

7. L-Methionine:tRNAMet ligase (AMP-forming) (rxn30165_c), EC 6.1.1.10
   tRNA(Met) + ATP + L-Methionine <=> PPi + AMP + H+ + L-Methionyl-tRNA  (cytosol)
   Genes: gvg:HMPREF0421_20283

8. L-Valine:tRNAVal ligase (AMP-forming) (rxn35534_c), EC 6.1.1.9
   tRNA(Val) + ATP + L-Valine <=> L-Valyl-tRNA(Val) + PPi + AMP + H+  (cytosol)
   Genes: gvh:HMPREF9231_0202

9. L-Serine:tRNA(Ser) ligase (AMP-forming) (rxn06446_c), EC 6.1.1.11
   tRNA(Ser) + ATP + L-Serine <=> L-Seryl-tRNA(Ser) + PPi + AMP + 2 H+  (cytosol)
   Genes: gvg:HMPREF0421_20415

10. Alanine---Trna Ligase (rxn34556_c), EC 6.1.1.7
   ATP + L-Alanine + tRNA(Ala) <=> PPi + AMP + H+ + L-Alanyl-tRNA  (cytosol)
   Genes: gvh:HMPREF9231_0443

11. L-Phenylalanine:tRNA(Ala) ligase (AMP-forming) (rxn30163_c), EC 6.1.1.20
   tRNA(Phe) + ATP + L-Phenylalanine <=> L-Phenylalanyl-tRNA(Phe) + PPi + AMP + H+  (cytosol)
   Genes: gvh:HMPREF9231_0965 or gvg:HMPREF0421_20584

12. L-Tryptophan -tRNA(Trp) ligase (AMP-forming) (rxn30443_c), EC 6.1.1.2
   L-Tryptophan + tRNA(Trp) + ATP <=> L-Tryptophanyl-tRNA(Trp) + PPi + AMP + H+  (cytosol)
   Genes: gvg:HMPREF0421_20153

13. Arginyl-tRNA synthetase (rxn30352_c), EC 6.1.1.19
   L-Arginine + tRNA(Arg) + ATP <=> L-Arginyl-tRNA + PPi + AMP + H+  (cytosol)
   Genes: gvh:HMPREF9231_0203

14. L-Cysteine:tRNA(Cys) ligase (AMP-forming) (rxn06435_c), EC 6.1.1.16
   tRNA(Cys) + ATP + L-Cysteine <=> L-Cysteinyl-tRNA(Cys) + PPi + AMP + H+  (cytosol)
   Genes: gvg:HMPREF0421_21138

15. Histidyl-tRNA synthetase (rxn30394_c), EC 6.1.1.21
   L-Histidine + tRNA(His) + ATP <=> L-Histidyl-tRNA(His) + PPi + AMP + H+  (cytosol)
   Genes: gvg:HMPREF0421_20833

16. L-Proline:tRNA(Pro) ligase (AMP-forming) (rxn06445_c), EC 6.1.1.15
   tRNA(Pro) + ATP + L-Proline <=> L-Prolyl-tRNA(Pro) + PPi + AMP + 2 H+  (cytosol)
   Genes: gvg:HMPREF0421_20938

17. L-Tyrosine:tRNA(Tyr) ligase (AMP-forming) (rxn30167_c), EC 6.1.1.1
   tRNA(Tyr) + ATP + L-Tyrosine <=> L-Tyrosyl-tRNA(Tyr) + PPi + AMP + H+  (cytosol)
   Genes: gvh:HMPREF9231_0961

18. L-Aspartate:tRNAAsp ligase (AMP-forming) (rxn06433_c), EC 6.1.1.23
   tRNA(Asn) + ATP + L-Aspartate <=> Asp-tRNA(Asn) + PPi + AMP  (cytosol)
   Genes: puv:PUV_24770

19. Asp-tRNA(Asn):L-glutamine amido-ligase (ADP-forming) (rxn11595_c), EC 6.3.5.6
   Asn-tRNA(Asn) + ADP + Phosphate + L-Glutamate + 2 H+ <=> Asp-tRNA(Asn) + H2O + ATP + L-Glutamine  (cytosol)
   Genes: gvg:HMPREF0421_20065 or gvg:HMPREF0421_20063 or gvg:HMPREF0421_20064

20. Glu-Trna(Gln):L-Glutamine Amido-Ligase(Adp-Forming) (rxn10534_c), EC 6.3.5.7
   Glu-tRNA(Gln) + H2O + ATP + L-Glutamine <=> Gln-tRNA(Gln) + ADP + Phosphate + L-Glutamate + H+  (cytosol)
   Genes: gvg:HMPREF0421_20065 or gvg:HMPREF0421_20063 or gvg:HMPREF0421_20064

Genes: gvg:HMPREF0421_20690, gva:HMPREF0424_0433, gvg:HMPREF0421_20511, roa:Pd630_LPD00070, gvg:HMPREF0421_20537, gvh:HMPREF9231_0829, gvg:HMPREF0421_20065, gvg:HMPREF0421_20063, gvg:HMPREF0421_20064, gvg:HMPREF0421_20832, puv:PUV_24770, gvg:HMPREF0421_20283, gvh:HMPREF9231_0202, gvg:HMPREF0421_20415, gvh:HMPREF9231_0443, gvh:HMPREF9231_0965, gvg:HMPREF0421_20584, gvg:HMPREF0421_20153, gvh:HMPREF9231_0203, gvg:HMPREF0421_21138, gvg:HMPREF0421_20833, gvg:HMPREF0421_20938, gvh:HMPREF9231_0961